Starch and sucrose metabolism in Helicobacter pylori BM012A
Subsystem of 1407462.3 (emmamglass/PATHGENN), a genome-scale metabolic model of Helicobacter pylori BM012A. It holds 4 reactions and 3 genes.
The model file names no subsystems; reactions are grouped by the subsystem or pathway that their identifiers have in BiGG, VMH, KEGG or MetaCyc, so a group may be only a fragment of its pathway.
Identifiers like dds:Ddes_2045 are KEGG genes, often of other species, which seem to stand in for this genome's matching genes.

- beta-D-Glucose 1-phosphate ⇌ beta-D-Glucose 6-phosphate in the cytosol. beta-D-Glucose 1-phosphate 1,6-phosphomutase (EC 5.4.2.6), encoded by dds:Ddes_2045.
- UDPglucuronate ⇌ UDPgalacturonate in the cytosol. UDP glucuronic epimerase (EC 5.1.3.6), encoded by deo:CAY53_10930.
- maltose-6-phosphate + H2O ⇌ ALPHA-D-GLUCOSE + 6-O-phosphonato-alpha-D-glucopyranose in the cytosol. Maltose-6'-phosphate 6-phosphoglucohydrolase (EC 3.2.1.122), encoded by elp:P12B_c3817.
- Trehalose 6-phosphate + H2O ⇌ ALPHA-D-GLUCOSE + 6-O-phosphonato-alpha-D-glucopyranose in the cytosol. Alpha,Alpha-Trehalose-6-Phosphate Phosphoglucohydrolase (EC 3.2.1.122), encoded by elp:P12B_c3817.